Phosphatidylcholine metabolism in Plasmodium falciparum 3D7
Subsystem of pfal_Ook (Chenmengpin/computational-biology), a genome-scale metabolic model of Plasmodium falciparum 3D7. It holds 42 reactions and 11 genes.

1. Choline kinase (CHOLK), EC 2.7.1.32
   ATP + Choline -> ADP + Cholinephosphate + H+  (cytosol)
   Genes: CK [PF3D7_1401800]

2. choline phosphate cytididyltransferase (CHLPCTD), EC 2.7.7.15
   Cholinephosphate + CTP + H+ -> CDPcholine + Diphosphate  (cytosol)
   Genes: CCT [PF3D7_1316600]

3. choline phosphotransferase (C16:0, C16:0) (CEPTC_16_0_16_0)
   CDPcholine + diacylglycerol(plasmodium,C16:0,C16:0) -> CMP + H+ + phosphatidylcholine(plasmodium,C16:0,C16:0)  (cytosol)
   Genes: CEPT [PF3D7_0628300]

4. phospholipase A2 (C16:0,C16:0) (PLA2_2_16_0_16_0)
   H2O + phosphatidylcholine(plasmodium,C16:0,C16:0) -> H+ + Hexadecanoate(n-C16:0) + lysophosphatidylcholine(plasmodium,C16:0)  (cytosol)
   Genes: PATPL1 [PF3D7_0209100] or PNPLA2 [PF3D7_1358000] or PNPLA4 [PF3D7_0218600]

5. choline phosphotransferase (C16:0, C18:1) (CEPTC_16_0_18_1)
   CDPcholine + diacylglycerol(plasmodium,C16:0,C18:1) -> CMP + H+ + phosphatidylcholine(plasmodium,C16:0,C18:1)  (cytosol)
   Genes: CEPT [PF3D7_0628300]

6. phospholipase A2 (C16:0,C18:1) (PLA2_2_16_0_18_1)
   H2O + phosphatidylcholine(plasmodium,C16:0,C18:1) -> H+ + lysophosphatidylcholine(plasmodium,C16:0) + octadecenoate(n-C18:1)  (cytosol)
   Genes: PATPL1 [PF3D7_0209100] or PNPLA2 [PF3D7_1358000] or PNPLA4 [PF3D7_0218600]

7. choline phosphotransferase (C16:0, C18:2) (CEPTC_16_0_18_2)
   CDPcholine + diacylglycerol(plasmodium,C16:0,C18:2) -> CMP + H+ + phosphatidylcholine(plasmodium,C16:0,C18:2)  (cytosol)
   Genes: CEPT [PF3D7_0628300]

8. phospholipase A2 (C16:0,C18:2) (PLA2_2_16_0_18_2)
   H2O + phosphatidylcholine(plasmodium,C16:0,C18:2) -> H+ + linoleicacid(allcisC18:2)n-6 + lysophosphatidylcholine(plasmodium,C16:0)  (cytosol)
   Genes: PATPL1 [PF3D7_0209100] or PNPLA2 [PF3D7_1358000] or PNPLA4 [PF3D7_0218600]

9. choline phosphotransferase (C18:1, C18:1) (CEPTC_18_1_18_1)
   CDPcholine + diacylglycerol(plasmodium,C18:1,C18:1) -> CMP + H+ + phosphatidylcholine(plasmodium,C18:1,C18:1)  (cytosol)
   Genes: CEPT [PF3D7_0628300]

10. phospholipase A2 (C18:1,C18:1) (PLA2_2_18_1_18_1)
   H2O + phosphatidylcholine(plasmodium,C18:1,C18:1) -> H+ + lysophosphatidylcholine(plasmodium,C18:1) + octadecenoate(n-C18:1)  (cytosol)
   Genes: PATPL1 [PF3D7_0209100] or PNPLA2 [PF3D7_1358000] or PNPLA4 [PF3D7_0218600]

11. choline phosphotransferase (C18:1, C18:2) (CEPTC_18_1_18_2)
   CDPcholine + diacylglycerol(plasmodium,C18:1,C18:2) -> CMP + H+ + phosphatidylcholine(plasmodium,C18:1,C18:2)  (cytosol)
   Genes: CEPT [PF3D7_0628300]

12. phospholipase A2 (C18:1,C18:2) (PLA2_2_18_1_18_2)
   H2O + phosphatidylcholine(plasmodium,C18:1,C18:2) -> H+ + linoleicacid(allcisC18:2)n-6 + lysophosphatidylcholine(plasmodium,C18:1)  (cytosol)
   Genes: PATPL1 [PF3D7_0209100] or PNPLA2 [PF3D7_1358000] or PNPLA4 [PF3D7_0218600]

13. choline phosphotransferase (C18:2, C18:2) (CEPTC_18_2_18_2)
   CDPcholine + diacylglycerol(plasmodium,C18:2,C18:2) -> CMP + H+ + phosphatidylcholine(plasmodium,C18:2,C18:2)  (cytosol)
   Genes: CEPT [PF3D7_0628300]

14. phospholipase A2 (C18:2,C18:2) (PLA2_2_18_2_18_2)
   H2O + phosphatidylcholine(plasmodium,C18:2,C18:2) -> H+ + linoleicacid(allcisC18:2)n-6 + lysophosphatidylcholine(plasmodium,C18:2)  (cytosol)
   Genes: PATPL1 [PF3D7_0209100] or PNPLA2 [PF3D7_1358000] or PNPLA4 [PF3D7_0218600]

15. Phosphoethanolamine methyltransferase (golgi) (PETHMTg)
   3 S-Adenosyl-L-methionine + Ethanolaminephosphate -> 3 S-Adenosyl-L-homocysteine + Cholinephosphate + 3 H+  (Golgi)
   Genes: PMT [PF3D7_1343000]

16. Serine Decarboxylase (SDC)
   H+ + L-Serine -> CO2 + Ethanolamine  (cytosol)

17. phospholipase A2 (C20:4,C20:4) (PLA2_1_20_4_20_4)
   phosphatidylethanolamine(plasmodium,C20:4,C20:4) + H2O -> arachidonicacid + H+ + lysophosphatidylethanolamine(plasmodium,C20:4)  (cytosol)
   Genes: PATPL1 [PF3D7_0209100] or PNPLA2 [PF3D7_1358000] or PNPLA4 [PF3D7_0218600]

18. triacylglycerol acylhydrolase (16:0/18:0/18:0) (TAGAH_pf_16_0_18_0_18_0)
   1-hexadecanoyl-2,3-dioctadecanoyl-sn-glycerol + H2O -> diacylglycerol(plasmodium,C16:0,C18:0) + H+ + octadecanoate(n-C18:0)  (cytosol)
   Genes: PNPLA3 [PF3D7_0924000] or PF3D7_1427100 or PF3D7_1126600

19. triacylglycerol acylhydrolase (18:0/18:1(9Z)/16:0) (TAGAH_pf_18_0_18_1_16_0)
   Triacylglycerol(18:0/18:1(9Z)/16:0)or1-palmitoyl-2-stearoyl-3-oleoyl-glycerol + H2O -> diacylglycerol(plasmodium,C18:0,C18:1) + H+ + Hexadecanoate(n-C16:0)  (cytosol)
   Genes: PNPLA3 [PF3D7_0924000] or PF3D7_1427100 or PF3D7_1126600

20. 1,2-diacyl-sn-glycerol acylhydrolase (C18:0, C18:1) (DAGAH180181)
   diacylglycerol(plasmodium,C18:0,C18:1) + H2O -> 1-monoacylglycerol(18:0) + H+ + octadecenoate(n-C18:1)  (cytosol)
   Genes: PNPLA3 [PF3D7_0924000] or PF3D7_1427100 or PF3D7_1126600

21. triacylglycerol acylhydrolase (18:1/18:2/18:2) (TAGAH_pf_18_1_18_2_18_2)
   1-(9Z-octadecenoyl)-2,3-di-(9Z,12Z-octadecadienoyl)-sn-glycerol + H2O -> diacylglycerol(plasmodium,C18:1,C18:2) + H+ + linoleicacid(allcisC18:2)n-6  (cytosol)
   Genes: PNPLA3 [PF3D7_0924000] or PF3D7_1427100 or PF3D7_1126600

22. ethanolamine phosphotransferase (C18:1,C18:2) (CEPTE_18_1_18_2)
   CDPethanolamine + diacylglycerol(plasmodium,C18:1,C18:2) -> CMP + H+ + phosphatidylethanolamine(plasmodium,C18:1,C18:2)  (cytosol)
   Genes: CEPT [PF3D7_0628300]

23. phosphatidylethanolamine phospholipase C (C18:1, C18:2) (PEPLC_18_1_18_2)
   H2O + phosphatidylethanolamine(plasmodium,C18:1,C18:2) -> diacylglycerol(plasmodium,C18:1,C18:2) + Ethanolaminephosphate + H+  (cytosol)
   Genes: PI-PLC [PF3D7_1013500]

24. phospholipase A2 (C18:1,C18:2) (PLA2_1_18_1_18_2)
   H2O + phosphatidylethanolamine(plasmodium,C18:1,C18:2) -> H+ + linoleicacid(allcisC18:2)n-6 + lysophosphatidylethanolamine(plasmodium,C18:1)  (cytosol)
   Genes: PATPL1 [PF3D7_0209100] or PNPLA2 [PF3D7_1358000] or PNPLA4 [PF3D7_0218600]

25. triacylglycerol acylhydrolase (18:1/18:2/18:2) (TAGAH_pf_18_0_18_0_18_1)
   1,2-dioctadecanoyl-3-(9Z-octadecenoyl)-sn-glycerol + H2O -> diacylglycerol(plasmodium,C18:0,C18:0) + H+ + octadecenoate(n-C18:1)  (cytosol)
   Genes: PNPLA3 [PF3D7_0924000] or PF3D7_1427100 or PF3D7_1126600

26. 1,2-diacyl-sn-glycerol acylhydrolase (18:1,18:1) (DAGAH181181)
   diacylglycerol(plasmodium,C18:0,C18:2) + H2O -> 1-monoacylglycerol(18:1) + H+ + octadecenoate(n-C18:1)  (cytosol)
   Genes: PNPLA3 [PF3D7_0924000] or PF3D7_1427100 or PF3D7_1126600

27. ethanolamine phosphotransferase (C16:0,C16:0) (CEPTE_16_0_16_0)
   CDPethanolamine + diacylglycerol(plasmodium,C16:0,C16:0) -> CMP + H+ + phosphatidylethanolamine(plasmodium,C16:0,C16:0)  (cytosol)
   Genes: CEPT [PF3D7_0628300]

28. phosphatidylethanolamine phospholipase C (C16:0, C16:0) (PEPLC_16_0_16_0)
   H2O + phosphatidylethanolamine(plasmodium,C16:0,C16:0) -> diacylglycerol(plasmodium,C16:0,C16:0) + Ethanolaminephosphate + H+  (cytosol)
   Genes: PI-PLC [PF3D7_1013500]

29. phospholipase A2 (C16:0,C16:0) (PLA2_1_16_0_16_0)
   H2O + phosphatidylethanolamine(plasmodium,C16:0,C16:0) -> H+ + Hexadecanoate(n-C16:0) + lysophosphatidylethanolamine(plasmodium,C16:0)  (cytosol)
   Genes: PATPL1 [PF3D7_0209100] or PNPLA2 [PF3D7_1358000] or PNPLA4 [PF3D7_0218600]

30. ethanolamine phosphotransferase (C16:0,C18:1) (CEPTE_16_0_18_1)
   CDPethanolamine + diacylglycerol(plasmodium,C16:0,C18:1) -> CMP + H+ + phosphatidylethanolamine(plasmodium,C16:0,C18:1)  (cytosol)
   Genes: CEPT [PF3D7_0628300]

31. phosphatidylethanolamine phospholipase C (C16:0, C18:1) (PEPLC_16_0_18_1)
   H2O + phosphatidylethanolamine(plasmodium,C16:0,C18:1) -> diacylglycerol(plasmodium,C16:0,C18:1) + Ethanolaminephosphate + H+  (cytosol)
   Genes: PI-PLC [PF3D7_1013500]

32. 1,2-diacyl-sn-glycerol acylhydrolase (C16:0, C18:1) (DAGAH160181)
   diacylglycerol(plasmodium,C16:0,C18:1) + H2O -> 1-monoacylglycerol(16:0) + H+ + octadecenoate(n-C18:1)  (cytosol)
   Genes: PNPLA3 [PF3D7_0924000] or PF3D7_1427100 or PF3D7_1126600

33. phospholipase A2 (C16:0,C18:1) (PLA2_1_16_0_18_1)
   H2O + phosphatidylethanolamine(plasmodium,C16:0,C18:1) -> H+ + lysophosphatidylethanolamine(plasmodium,C16:0) + octadecenoate(n-C18:1)  (cytosol)
   Genes: PATPL1 [PF3D7_0209100] or PNPLA2 [PF3D7_1358000] or PNPLA4 [PF3D7_0218600]

34. ethanolamine phosphotransferase (C16:0,C18:2) (CEPTE_16_0_18_2)
   CDPethanolamine + diacylglycerol(plasmodium,C16:0,C18:2) -> CMP + H+ + phosphatidylethanolamine(plasmodium,C16:0,C18:2)  (cytosol)
   Genes: CEPT [PF3D7_0628300]

35. phosphatidylethanolamine phospholipase C (C16:0, C18:2) (PEPLC_16_0_18_2)
   H2O + phosphatidylethanolamine(plasmodium,C16:0,C18:2) -> diacylglycerol(plasmodium,C16:0,C18:2) + Ethanolaminephosphate + H+  (cytosol)
   Genes: PI-PLC [PF3D7_1013500]

36. phospholipase A2 (C16:0,C18:2) (PLA2_1_16_0_18_2)
   H2O + phosphatidylethanolamine(plasmodium,C16:0,C18:2) -> H+ + linoleicacid(allcisC18:2)n-6 + lysophosphatidylethanolamine(plasmodium,C16:0)  (cytosol)
   Genes: PATPL1 [PF3D7_0209100] or PNPLA2 [PF3D7_1358000] or PNPLA4 [PF3D7_0218600]

37. ethanolamine phosphotransferase (C18:1,C18:1) (CEPTE_18_1_18_1)
   CDPethanolamine + diacylglycerol(plasmodium,C18:1,C18:1) -> CMP + H+ + phosphatidylethanolamine(plasmodium,C18:1,C18:1)  (cytosol)
   Genes: CEPT [PF3D7_0628300]

38. phosphatidylethanolamine phospholipase C (C18:1, C18:1) (PEPLC_18_1_18_1)
   H2O + phosphatidylethanolamine(plasmodium,C18:1,C18:1) -> diacylglycerol(plasmodium,C18:1,C18:1) + Ethanolaminephosphate + H+  (cytosol)
   Genes: PI-PLC [PF3D7_1013500]

39. phospholipase A2 (C18:1,C18:1) (PLA2_1_18_1_18_1)
   H2O + phosphatidylethanolamine(plasmodium,C18:1,C18:1) -> H+ + lysophosphatidylethanolamine(plasmodium,C18:1) + octadecenoate(n-C18:1)  (cytosol)
   Genes: PATPL1 [PF3D7_0209100] or PNPLA2 [PF3D7_1358000] or PNPLA4 [PF3D7_0218600]

40. ethanolamine phosphotransferase (C18:2,C18:2) (CEPTE_18_2_18_2)
   CDPethanolamine + diacylglycerol(plasmodium,C18:2,C18:2) -> CMP + H+ + phosphatidylethanolamine(plasmodium,C18:2,C18:2)  (cytosol)
   Genes: CEPT [PF3D7_0628300]

41. phosphatidylethanolamine phospholipase C (C18:2, C18:2) (PEPLC_18_2_18_2)
   H2O + phosphatidylethanolamine(plasmodium,C18:2,C18:2) -> diacylglycerol(plasmodium,C18:2,C18:2) + Ethanolaminephosphate + H+  (cytosol)
   Genes: PI-PLC [PF3D7_1013500]

42. phospholipase A2 (C18:2,C18:2) (PLA2_1_18_2_18_2)
   H2O + phosphatidylethanolamine(plasmodium,C18:2,C18:2) -> H+ + linoleicacid(allcisC18:2)n-6 + lysophosphatidylethanolamine(plasmodium,C18:2)  (cytosol)
   Genes: PATPL1 [PF3D7_0209100] or PNPLA2 [PF3D7_1358000] or PNPLA4 [PF3D7_0218600]